One subsystem of EMBL GEMs Lactobacillus kunkeei MP2, a genome-scale metabolic model of Lactobacillus kunkeei MP2: 59 reactions and 44 genes.
The model file names no subsystems; reactions are grouped by the subsystem or pathway that their identifiers have in BiGG, VMH, KEGG or MetaCyc, so a group may be only a fragment of its pathway.

1. 3  AMP transport inout via proton symport
   3'-AMP [extracellular space] + H+ [extracellular space] ⇌ H+ [cytosol] + 3'-AMP [cytosol]

2. 3  CMP transport in via proton symport
   3'-cmp [extracellular space] + H+ [extracellular space] ⇌ H+ [cytosol] + 3'-cmp [cytosol]

3. 3  UMP transport in via proton symport
   3'-UMP [extracellular space] + H+ [extracellular space] ⇌ H+ [cytosol] + 3'-UMP [cytosol]

4. L arabinitol transport via passive diffusion
   L Arabinitol [extracellular space] ⇌ L Arabinitol [cytosol]

5. L-arabinose transport via proton symport
   L-Arabinose [extracellular space] + H+ [extracellular space] ⇌ L-Arabinose [cytosol] + H+ [cytosol]

6. Calcium efflux  via ABC system, EC 3.6.3, 3.6.3.8
   ATP [cytosol] + Calcium [cytosol] + H2O [cytosol] → ADP [cytosol] + H+ [cytosol] + Phosphate [cytosol] + Calcium [extracellular space]
   Genes: WP_034530991.1

7. Citrulline reversible transport via proton symport
   H+ [extracellular space] + L-Citrulline [extracellular space] ⇌ L-Citrulline [cytosol] + H+ [cytosol]

8. Cobalt transport via ABC system
   ATP [cytosol] + H2O [cytosol] + Co2+ [extracellular space] → ADP [cytosol] + Co2+ [cytosol] + H+ [cytosol] + Phosphate [cytosol]
   Genes: WP_034531539.1 and WP_034531540.1 and WP_034531620.1

9. COAt
   CoA [extracellular space] ⇌ CoA [cytosol]

10. Diacetyl transport out via proton antiport
   H+ [extracellular space] + Diacetyl [cytosol] → H+ [cytosol] + Diacetyl [extracellular space]

11. D-alanine transport via proton symport
   D-Alanine [extracellular space] + H+ [extracellular space] ⇌ D-Alanine [cytosol] + H+ [cytosol]
   Genes: WP_034532197.1 or WP_034532326.1 or WP_034532439.1

12. Dipeptide transport via ABC system  cgly
   ATP [cytosol] + H2O [cytosol] + Cys-Gly [extracellular space] → ADP [cytosol] + Cys-Gly [cytosol] + H+ [cytosol] + Phosphate [cytosol]
   Genes: WP_034531453.1 and WP_034531454.1 and WP_034531455.1 and WP_034531456.1

13. D-serine transport via proton symport
   H+ [extracellular space] + D-Serine [extracellular space] ⇌ H+ [cytosol] + D-Serine [cytosol]
   Genes: WP_034532197.1 or WP_034532326.1 or WP_034532439.1

14. Iron (II) transport via ABC system
   ATP [cytosol] + H2O [cytosol] + Fe2+ [extracellular space] → ADP [cytosol] + Fe2+ [cytosol] + H+ [cytosol] + Phosphate [cytosol]
   Genes: WP_034532680.1

15. Folate transport via proton simport
   H+ [extracellular space] + Folate [extracellular space] ⇌ H+ [cytosol] + Folate [cytosol]

16. D gluconate transport via proton symport
   H+ [extracellular space] + D Gluconate [extracellular space] → H+ [cytosol] + D Gluconate [cytosol]
   Genes: WP_034531591.1

17. D-gluconate transport via proton symport, reversible
   D-Gluconate [extracellular space] + H+ [extracellular space] ⇌ D-Gluconate [cytosol] + H+ [cytosol]
   Genes: WP_034531591.1

18. D-glucuronate transport via proton symport, reversible
   D-Glucuronate [extracellular space] + H+ [extracellular space] ⇌ D-Glucuronate [cytosol] + H+ [cytosol]

19. L-glutamine transport via ABC system, EC 3.6.3.21
   ATP [cytosol] + H2O [cytosol] + L-Glutamine [extracellular space] → ADP [cytosol] + L-Glutamine [cytosol] + H+ [cytosol] + Phosphate [cytosol]
   Genes: WP_034531331.1 and WP_034531332.1 and K2W83_RS06785

20. L-glutamate transport via ABC system, EC 3.6.3.21
   ATP [cytosol] + H2O [cytosol] + L-Glutamate [extracellular space] → ADP [cytosol] + L-Glutamate [cytosol] + H+ [cytosol] + Phosphate [cytosol]
   Genes: WP_034530599.1 and WP_034532303.1

21. L glutamate transport via proton symport  reversible
   L-Glutamate [extracellular space] + H+ [extracellular space] ⇌ L-Glutamate [cytosol] + H+ [cytosol]
   Genes: WP_034531015.1

22. Na+/glutamate symport
   L-Glutamate [extracellular space] + Sodium [extracellular space] → L-Glutamate [cytosol] + Sodium [cytosol]
   Genes: WP_034531015.1

23. Glycine betaine transport via ABC system
   ATP [cytosol] + H2O [cytosol] + Glycine betaine [extracellular space] → ADP [cytosol] + Glycine betaine [cytosol] + H+ [cytosol] + Phosphate [cytosol]
   Genes: WP_034532576.1 and WP_034532578.1 and WP_034532579.1

24. Glycine betaine transport via proton symport, reversible
   Glycine betaine [extracellular space] + H+ [extracellular space] ⇌ Glycine betaine [cytosol] + H+ [cytosol]

25. Hexadecanoate transport via proton symport
   H+ [periplasm] + Hexadecanoate (n-C16:0) [periplasm] → H+ [cytosol] + Hexadecanoate (n-C16:0) [cytosol]

26. L-histidine transport via ABC system, EC 3.6.3.21
   ATP [cytosol] + H2O [cytosol] + L-Histidine [extracellular space] → ADP [cytosol] + H+ [cytosol] + L-Histidine [cytosol] + Phosphate [cytosol]

27. L histidine reversible transport via proton symport
   H+ [extracellular space] + L-Histidine [extracellular space] ⇌ H+ [cytosol] + L-Histidine [cytosol]
   Genes: WP_034532622.1

28. Indoleacetaldehyde transport  extracellular
   Indole 3 acetaldehyde [cytosol] ⇌ Indole 3 acetaldehyde [extracellular space]

29. L isoleucine reversible transport via proton symport
   H+ [extracellular space] + L-Isoleucine [extracellular space] ⇌ H+ [cytosol] + L-Isoleucine [cytosol]
   Genes: WP_034532240.1

30. Potassium transport via uniport (facilitated diffusion)
   Potassium [extracellular space] → Potassium [cytosol]
   Genes: WP_034530965.1

31. L leucine reversible transport via proton symport
   H+ [extracellular space] + L-Leucine [extracellular space] ⇌ H+ [cytosol] + L-Leucine [cytosol]
   Genes: WP_034532240.1

32. Maltose transport via ABC system, EC 3.6.3.19
   ATP [cytosol] + H2O [cytosol] + Maltose [extracellular space] → ADP [cytosol] + H+ [cytosol] + Maltose [cytosol] + Phosphate [cytosol]

33. MAN1P transport inout via proton symport
   H+ [extracellular space] + D-Mannose 1-phosphate [extracellular space] ⇌ H+ [cytosol] + D-Mannose 1-phosphate [cytosol]

34. L-methionine transport via ABC system
   ATP [cytosol] + H2O [cytosol] + L-Methionine [extracellular space] → ADP [cytosol] + H+ [cytosol] + L-Methionine [cytosol] + Phosphate [cytosol]
   Genes: (WP_034531344.1 and WP_034532584.1 and WP_034532587.1) or (WP_034532087.1 and WP_034532089.1 and K2W83_RS02520)

35. L methionine S oxide transport via ABC system
   ATP [cytosol] + H2O [cytosol] + L Methionine S oxide [extracellular space] → ADP [cytosol] + H+ [cytosol] + Phosphate [cytosol] + L Methionine S oxide [cytosol]
   Genes: WP_034532087.1 and WP_034532089.1 and K2W83_RS02520

36. L methionine R oxide transport via ABC system
   ATP [cytosol] + H2O [cytosol] + L methionine R oxide [extracellular space] → ADP [cytosol] + H+ [cytosol] + Phosphate [cytosol] + L methionine R oxide [cytosol]
   Genes: WP_034532087.1 and WP_034532089.1 and K2W83_RS02520

37. Magnesium transport via ABC system, EC 3.6.3.2
   ATP [cytosol] + H2O [cytosol] + Magnesium [extracellular space] → ADP [cytosol] + H+ [cytosol] + Magnesium [cytosol] + Phosphate [cytosol]
   Genes: WP_034531995.1

38. Manganese transport in via proton symport
   H+ [extracellular space] + Mn2+ [extracellular space] → H+ [cytosol] + Mn2+ [cytosol]
   Genes: WP_034530689.1 or WP_051961134.1

39. Active co2 transporter facilitator (periplasm)
   3 H+ [cytosol] + H2O [cytosol] + NADPH [cytosol] + CO2 [periplasm] + Plastoquinone [periplasm] → Bicarbonate [cytosol] + NADP+ [cytosol] + 3 H+ [periplasm] + Plastoquinol [periplasm]

40. Octadecanoate transport via proton symport
   H+ [periplasm] + Octadecanoate (n-C18:0) [periplasm] → H+ [cytosol] + Octadecanoate (n-C18:0) [cytosol]

41. Pdima translocase
   Phthiocerol dimycocerosate A (Mtb) [cytosol] → Phthiocerol dimycocerosate A (Mtb) [extracellular space]

42. L phenylalanine reversible transport via proton symport
   H+ [extracellular space] + L-Phenylalanine [extracellular space] ⇌ H+ [cytosol] + L-Phenylalanine [cytosol]

43. Phosphate transport via ABC system, EC 3.6.3.27
   ATP [cytosol] + H2O [cytosol] + Phosphate [extracellular space] → ADP [cytosol] + H+ [cytosol] + 2 Phosphate [cytosol]
   Genes: WP_034531627.1 or (pstC and WP_034531584.1 and WP_034531585.1 and WP_034531627.1 and WP_051961079.1)

44. Riboflavin transport in via proton symport
   H+ [extracellular space] + Riboflavin [extracellular space] → H+ [cytosol] + Riboflavin [cytosol]
   Genes: WP_034530796.1

45. L serine reversible transport via proton symport
   H+ [extracellular space] + L-Serine [extracellular space] ⇌ H+ [cytosol] + L-Serine [cytosol]
   Genes: WP_034532197.1 or WP_034532439.1

46. Sulfur diffusion
   Sulfur [extracellular space] ⇌ Sulfur [cytosol]
   Genes: none (spontaneous)

47. Sucrose transport via PEP:Pyr PTS
   Phosphoenolpyruvate [cytosol] + Sucrose [extracellular space] → Pyruvate [cytosol] + Sucrose 6-phosphate [cytosol]

48. Thiamine transport via ABC system
   ATP [cytosol] + H2O [cytosol] + Thiamin [extracellular space] → ADP [cytosol] + H+ [cytosol] + Phosphate [cytosol] + Thiamin [cytosol]

49. L tryptophan reversible transport via proton symport
   H+ [extracellular space] + L-Tryptophan [extracellular space] ⇌ H+ [cytosol] + L-Tryptophan [cytosol]

50. Tetradecanoate transport via proton symport
   H+ [periplasm] + Tetradecanoate (n-C14:0) [periplasm] → H+ [cytosol] + Tetradecanoate (n-C14:0) [cytosol]

51. L tyrosine reversible transport via proton symport
   H+ [extracellular space] + L-Tyrosine [extracellular space] ⇌ H+ [cytosol] + L-Tyrosine [cytosol]

52. Uracil transport in via proton symport
   H+ [extracellular space] + Uracil [extracellular space] → H+ [cytosol] + Uracil [cytosol]
   Genes: WP_034531653.1

53. Urate permease
   H+ [extracellular space] + Urate [extracellular space] ⇌ H+ [cytosol] + Urate [cytosol]
   Genes: WP_080719899.1

54. L valine reversible transport via proton symport
   H+ [extracellular space] + L-Valine [extracellular space] ⇌ H+ [cytosol] + L-Valine [cytosol]
   Genes: WP_034532240.1

55. Xanthine transport in via proton symport
   H+ [extracellular space] + Xanthine [extracellular space] → H+ [cytosol] + Xanthine [cytosol]
   Genes: WP_080719899.1

56. Copper transport via ABC system, EC 3.6.3.4
   ATP [cytosol] + H2O [cytosol] + Cu2+ [extracellular space] → ADP [cytosol] + Cu2+ [cytosol] + H+ [cytosol] + Phosphate [cytosol]

57. Copper export via ATPase, EC 3.6.3.4
   ATP [cytosol] + Cu2+ [cytosol] + H2O [cytosol] → ADP [cytosol] + H+ [cytosol] + Phosphate [cytosol] + Cu2+ [extracellular space]
   Genes: WP_080719872.1

58. Zinc transport out via antiport
   Zinc [cytosol] + H+ [extracellular space] + Potassium [extracellular space] → H+ [cytosol] + Potassium [cytosol] + Zinc [extracellular space]
   Genes: WP_034531474.1

59. Zinc transport via ABC system, EC 3.6.3.5
   ATP [cytosol] + H2O [cytosol] + Zinc [extracellular space] → ADP [cytosol] + H+ [cytosol] + Phosphate [cytosol] + Zinc [cytosol]

Subsystem: Transport